Model Exported from COBRA Toolbox (hongzhonglu/yeast_GEM_multi_omics_analysis): Fatty acid ester pathway
Organism: Saccharomyces cerevisiae S288C
21 reactions and 22 genes.

- ethanol + hexanoyl-CoA <=> CoA + ethyl hexanoate in the cytoplasm. alcohol acyltransferase (hexanoyl-CoA), encoded by EHT1 [YBR177C] or EEB1 [YPL095C]. added for FA ester pathways (PR #190)
- ethanol + octanoyl-CoA <=> CoA + ethyl octanoate in the cytoplasm. alcohol acyltransferase (octanoyl-CoA), encoded by EHT1 [YBR177C] or EEB1 [YPL095C]. added for FA ester pathways (PR #190)
- ethanol + butanoyl-CoA <=> CoA + ethyl butanoate in the cytoplasm. alcohol acyltransferase (butyryl-CoA), encoded by EHT1 [YBR177C] or EEB1 [YPL095C]. added for FA ester pathways (PR #190)
- ethanol + decanoyl-CoA <=> CoA + ethyl decanoate in the cytoplasm. alcohol acyltransferase (decanoyl-CoA), encoded by EHT1 [YBR177C] or EEB1 [YPL095C]. added for FA ester pathways (PR #190)
- 2-oxobutanoate + H+ => CO2 + propanal in the cytoplasm. pyruvate decarboxylase (aldedyde-forming), encoded by PDC6 [YGR087C] or PDC1 [YLR044C] or PDC5 [YLR134W]. added for FA ester pathways (PR #190)
- H+ + NADH + propanal => NAD + propanol in the cytoplasm. aldehyde dehydrogenase (1-propanol, NAD), encoded by ADH5 [YBR145W] or SFA1 [YDL168W] or ADH1 [YOL086C]. added for FA ester pathways (PR #190)
- H+ + NADPH + propanal => NADP(+) + propanol in the cytoplasm. aldehyde dehydrogenase (1-propanol, NADP), encoded by ADH7 [YCR105W] or YPR1 [YDR368W] or ADH6 [YMR318C]. added for FA ester pathways (PR #190)
- H2O + NAD + propanal <=> H+ + NADH + propionate in the cytoplasm. aldehyde dehydrogenase, encoded by ALD2 [YMR170C] or ALD3 [YMR169C] or ALD4 [YOR374W]. added for FA ester pathways (PR #190)
- H+ + NADH + propanal => NAD + propanol in the cytoplasm. aldehyde dehydrogenase (1-propanol, NAD), encoded by ADH4 [YGL256W] or ADH3 [YMR083W]. added for FA ester pathways (PR #190)
- 4-methylthio-2-oxobutanoate + H+ <=> CO2 + methional in the cytoplasm. 2-oxo acid decarboxylase, encoded by ARO9 [YHR137W]. added for FA ester pathways (PR #190)
- H+ + NADH + methional => NAD + methionol in the cytoplasm. aldehyde dehydrogenase (methionol, NAD), encoded by ADH5 [YBR145W] or SFA1 [YDL168W] or ADH1 [YOL086C]. added for FA ester pathways (PR #190)
- H+ + NADPH + methional => NADP(+) + methionol in the cytoplasm. aldehyde dehydrogenase (methionol, NADP), encoded by ADH7 [YCR105W] or YPR1 [YDR368W] or ADH6 [YMR318C]. added for FA ester pathways (PR #190)
- H+ + NADH + methional => NAD + methionol in the cytoplasm. aldehyde dehydrogenase (methionol, NAD), encoded by ADH4 [YGL256W] or ADH3 [YMR083W]. added for FA ester pathways (PR #190)
- 3-(4-hydroxyphenyl)pyruvate + H+ => CO2 + (4-hydroxyphenyl)acetaldehyde in the cytoplasm. pyruvate decarboxylase (hydroxy-phenyl), encoded by PDC6 [YGR087C] or PDC1 [YLR044C] or PDC5 [YLR134W]. added for FA ester pathways (PR #190)
- H+ + NADH + (4-hydroxyphenyl)acetaldehyde => NAD + tyrosol in the cytoplasm. aldehyde dehydrogenase (tyrosol, NAD), encoded by ADH5 [YBR145W] or SFA1 [YDL168W] or ADH1 [YOL086C]. added for FA ester pathways (PR #190)
- H+ + NADPH + (4-hydroxyphenyl)acetaldehyde => NADP(+) + tyrosol in the cytoplasm. aldehyde dehydrogenase (tyrosol, NADP), encoded by ADH7 [YCR105W] or YPR1 [YDR368W] or ADH6 [YMR318C]. added for FA ester pathways (PR #190)
- H+ + NADH + (4-hydroxyphenyl)acetaldehyde => NAD + tyrosol in the cytoplasm. aldehyde dehydrogenase (tyrosol, NAD), encoded by ADH4 [YGL256W] or ADH3 [YMR083W]. added for FA ester pathways (PR #190)
- ATP + CoA + propionate <=> AMP + diphosphate + propionyl-CoA in the cytoplasm. short-chain-fatty-acid-CoA ligase (propionate), encoded by FAA1 [YOR317W] or FAA2 [YER015W] or FAA3 [YIL009W] or FAA4 [YMR246W]. added for FA ester pathways (PR #190)
- ethanol + propionyl-CoA <=> CoA + ethyl propionate in the cytoplasm. alcohol acyltransferase (propionyl-CoA), encoded by EHT1 [YBR177C] or EEB1 [YPL095C]. added for FA ester pathways (PR #190)
- H2O + isobutyraldehyde + NAD <=> 2 H+ + NADH + isobutyrate in the cytoplasm. isobutyraldehyde dehydrogenase, c, encoded by ALD4 [YOR374W] or ALD6 [YPL061W]. Volatile esters and polyphosphate curation (PR #337)
- 2-methylbutanal + H2O + NAD <=> 2 H+ + NADH + 2-methylbutyrate in the cytoplasm. 2-methylbutanal dehydrogenase, c, encoded by ALD4 [YOR374W] or ALD6 [YPL061W]. Volatile esters and polyphosphate curation (PR #337)

Genes: EHT1, EEB1, PDC6, PDC1, PDC5, ADH5, SFA1, ADH1, ADH4, ADH3, ADH7, YPR1, ADH6, ARO9, ALD2, ALD3, ALD4, FAA1, FAA2, FAA3, FAA4, ALD6